One subsystem of Rhodopseudomonas palustris CGA009 (ModelSEED/ProjectNotebooks), a genome-scale metabolic model of Rhodopseudomonas palustris CGA009: 5 reactions and 5 genes.
The model file names no subsystems; reactions are grouped by the subsystem or pathway that their identifiers have in BiGG, VMH, KEGG or MetaCyc, so a group may be only a fragment of its pathway.

- 2,4-Dihydroxyhept-2-enedioate -> 4-Oxobutanoate + Pyruvate in the cytosol. rxn01203 (EC 4.1.2.-), encoded by peg_3735.
- O2 + Homoprotocatechuate -> H+ + 5-Carboxymethyl-2-hydroxymuconic semialdehyde in the cytosol. 3,4-Dihydroxyphenylacetate:oxygen 2,3-oxidoreductase (decyclizing) (EC 1.13.11.15), encoded by peg_1653.
- NAD + H2O + 5-Carboxymethyl-2-hydroxymuconic semialdehyde <-> NADH + 2 H+ + 5-Carboxymethyl-2-hydroxymuconate in the cytosol. 5-carboxymethyl-2-hydroxymuconic-semialdehyde:NAD+ oxidoreductase (EC 1.1.1.312, 1.2.1.45, 1.2.1.60), encoded by peg_3740.
- 5-Carboxymethyl-2-hydroxymuconate <-> 5-Carboxy-2-oxohept-3-enedioate in the cytosol. 5-Carboxymethyl-2-hydroxymuconate (EC 5.3.3.10), encoded by peg_3739.
- 2,4-Dihydroxyhept-2-enedioate -> H2O + 2-Oxohept-3-enedioate in the cytosol. rxn02883 (EC 4.2.1.-), encoded by peg_3738.

Genes: peg_3735, peg_3739, peg_1653, peg_3740, peg_3738

Subsystem: Tyrosine metabolism